arsenic detoxification (mammals) in an organism or community that the file does not name
Subsystem of Mada85 (Talon-Jost/SynCom), a genome-scale metabolic model of an organism or community that the file does not name. It holds 13 reactions and 3 genes.

reaction | equation | compartment | EC | gene rule | PMID
Adenosine:phosphate alpha-D-ribosyltransferase | Phosphate + Adenosine <-> Adenine + Ribose 1-phosphate | cytosol | 2.4.2.1 | gnl_DSMZ_unitig_0_quiver_consensus_2405958_2406749 | -
Deoxyadenosine:orthophosphate ribosyltransferase | Phosphate + Deoxyadenosine <-> Adenine + deoxyribose-1-phosphate | cytosol | 2.4.2.1 | gnl_DSMZ_unitig_0_quiver_consensus_2405958_2406749 | -
Deoxyguanosine:orthophosphate ribosyltransferase | Phosphate + Deoxyguanosine <-> Guanine + deoxyribose-1-phosphate | cytosol | 2.4.2.2, 2.4.2.4 | gnl_DSMZ_unitig_0_quiver_consensus_2405958_2406749 or gnl_DSMZ_unitig_0_quiver_consensus_2413443_2412280 | -
guanosine:phosphate alpha-D-ribosyltransferase | Phosphate + Guanosine <-> Ribose 1-phosphate + Guanine | cytosol | 2.4.2.1 | gnl_DSMZ_unitig_0_quiver_consensus_2405958_2406749 | -
inosine:phosphate alpha-D-ribosyltransferase | Phosphate + Inosine <-> Ribose 1-phosphate + HYXN | cytosol | 2.4.2.1 | gnl_DSMZ_unitig_0_quiver_consensus_2405958_2406749 | -
Deoxyinosine:orthophosphate ribosyltransferase | Phosphate + Deoxyinosine <-> HYXN + deoxyribose-1-phosphate | cytosol | 2.4.2.2, 2.4.2.4 | gnl_DSMZ_unitig_0_quiver_consensus_2405958_2406749 or gnl_DSMZ_unitig_0_quiver_consensus_2413443_2412280 | -
deoxyuridine:orthophosphate 2-deoxy-D-ribosyltransferase | Phosphate + Deoxyuridine <-> Uracil + deoxyribose-1-phosphate | cytosol | 2.4.2.2, 2.4.2.4 | gnl_DSMZ_unitig_0_quiver_consensus_2405958_2406749 or gnl_DSMZ_unitig_0_quiver_consensus_2413443_2412280 | -
purine-nucleoside:phosphate ribosyltransferase | Phosphate + Nebularine <-> Ribose 1-phosphate + Purine | cytosol | 2.4.2.1 | gnl_DSMZ_unitig_0_quiver_consensus_2405958_2406749 | -
N-Ribosylnicotinamide:orthophosphate ribosyltransferase | Phosphate + N-Ribosylnicotinamide -> H+ + Ribose 1-phosphate + Nicotinamide | cytosol | 2.4.2.1 | gnl_DSMZ_unitig_0_quiver_consensus_2405958_2406749 | -
Nicotinate D-ribonucleoside:orthophosphate ribosyltransferase | Phosphate + Nicotinate D-ribonucleoside -> H+ + Ribose 1-phosphate + Niacin | cytosol | 2.4.2.1 | gnl_DSMZ_unitig_0_quiver_consensus_2405958_2406749 | -
Xanthosine:orthophosphate ribosyltransferase | Phosphate + Xanthosine -> Ribose 1-phosphate + XAN | cytosol | 2.4.2.1 | gnl_DSMZ_unitig_0_quiver_consensus_2405958_2406749 | -
S-adenosyl-L-methionine:arsenite As-methyltransferase | S-Adenosyl-L-methionine + Arsenite <-> H+ + S-Adenosyl-homocysteine + Methylarsonate | cytosol | 2.1.1.137, 2.1.1.138 | gnl_DSMZ_unitig_0_quiver_consensus_2951973_2952689 | -
S-adenosyl-L-methionine:methylarsonite As-methyltransferase | S-Adenosyl-L-methionine + Methylarsonite <-> 2 H+ + S-Adenosyl-homocysteine + Cacodylate | cytosol | 2.1.1.137, 2.1.1.138 | gnl_DSMZ_unitig_0_quiver_consensus_2951973_2952689 | -

Genes: gnl_DSMZ_unitig_0_quiver_consensus_2405958_2406749, gnl_DSMZ_unitig_0_quiver_consensus_2413443_2412280, gnl_DSMZ_unitig_0_quiver_consensus_2951973_2952689